One subsystem of Andres (Talon-Jost/SynCom), a genome-scale metabolic model of an organism or community that the file does not name: 3 reactions and 1 gene.

- Parapyruvate ⇌ 2 Pyruvate in the cytosol. 4-hydroxy-4-methyl-2-oxoglutarate pyruvate-lyase (pyruvate-forming) (EC 4.1.3.17), encoded by gnl_DSMZ_unitig_0_quiver_consensus_2038222_2038704. KEGG R00008; MetaNetX MNXR106336.
- 4-Carboxy-4-hydroxy-2-oxoadipate ⇌ Pyruvate + Oxaloacetate in the cytosol. 4-carboxy-4-hydroxy-2-oxoadipate oxaloacetate-lyase (pyruvate-forming) (EC 4.1.3.17), encoded by gnl_DSMZ_unitig_0_quiver_consensus_2038222_2038704. KEGG R00350; MetaNetX MNXR106486.
- 4-oxalcitromalate ⇌ Pyruvate + Oxaloacetate in the cytosol. 4-oxalcitromalate aldolase (EC 4.1.3.17), encoded by gnl_DSMZ_unitig_0_quiver_consensus_2038222_2038704.

Subsystem: gallate degradation II